Biosynthesis of ansamycins in Chlamydia trachomatis L2b/UCH-2
Subsystem of Path2Models BMID000000142611, a genome-scale metabolic model of Chlamydia trachomatis L2b/UCH-2. It holds 1 reaction and 1 gene.
The model assigns no subsystems; reactions are grouped by the KEGG pathway of their KEGG reaction, so a group may be only a fragment of its pathway. Arrows are two-way because the pipeline did not curate directions.

1. sedoheptulose-7-phosphate:D-glyceraldehyde-3-phosphate glycolaldehydetransferase, EC 2.2.1.-, 2.2.1.1
   sedoheptulose 7-phosphate(2-) + 1-deoxy-1-imino-D-erythrose 4-phosphate <=> 3-amino-3-deoxy-D-fructose 6-phosphate + D-ribose 5-phosphate  (intracellular)
   Genes: L2BUCH2_00797